One subsystem of ML_bin_9_pep (JianfengLiu1/Biohydrogen_GEMs_iMeta), a genome-scale metabolic model of an organism or community that the file does not name: 4 reactions and 2 genes.
The model file names no subsystems; reactions are grouped by the subsystem or pathway that their identifiers have in BiGG, VMH, KEGG or MetaCyc, so a group may be only a fragment of its pathway.

1. Diacylglycerol kinase (n-C16:0), EC 2.7.1.107
   1,2-Diacyl-sn-glycerol (dihexadecanoyl, n-C16:0) + ATP -> ADP + H+ + 1,2-dihexadecanoyl-sn-glycerol 3-phosphate  (cytosol)
   Genes: ML_bin_9_GM001544

2. Glycerol 3 phosphate dehydrogenase  NAD, EC 1.1.1.8, 1.1.1.94
   Dihydroxyacetone phosphate + H+ + NADH <-> Glycerol 3-phosphate + NAD+  (cytosol)
   Genes: ML_bin_9_GM001404

3. Phosphatidate phosphatase (periplasmic, n-C16:0), EC 3.1.3.4
   H2O + 1,2-dihexadecanoyl-sn-glycerol 3-phosphate -> 1,2-Diacyl-sn-glycerol (dihexadecanoyl, n-C16:0) + Phosphate  (periplasm)

4. Sulfite reductase
   5 H+ + 3 NADH + Sulfite -> 3 H2O + Hydrogen sulfide + 3 NAD+  (cytosol)

Genes: ML_bin_9_GM001544, ML_bin_9_GM001404

Subsystem: Glycerophospholipid metabolism